Streptomycin biosynthesis in Lacticaseibacillus paracasei
Subsystem of Lactobacillus paracasei strain KL1 (Tjmoutinho/Lactobacillus), a genome-scale metabolic model of Lacticaseibacillus paracasei. It holds 4 reactions and 6 genes.
The model file names no subsystems; reactions are grouped by the subsystem or pathway that their identifiers have in BiGG, VMH, KEGG or MetaCyc, so a group may be only a fragment of its pathway.

- dTDPglucose -> H2O + dTDP-4-oxo-6-deoxy-D-glucose in the cytosol. dTDPglucose 4,6-hydro-lyase (EC 4.2.1.46), encoded by 1597_._28_._peg_._1343 or 1597_._28_._peg_._364 or 1597_._28_._peg_._429.
- H2O + Inositol 3-phosphate -> Phosphate + L-Inositol in the cytosol. 1D-myo-Inositol 3-phosphate phosphohydrolase (EC 3.1.3.25), encoded by 1597_._28_._peg_._1113.
- ATP + Streptomycin <-> ADP + Streptomycin 6-phosphate in the cytosol. ATP:streptomycin 6-phosphotransferase (EC 2.7.1.72), encoded by 1597_._28_._peg_._1229.
- ATP + D-Glucose <-> ADP + H+ + D-glucose-6-phosphate in the cytosol. ATP:D-glucose 6-phosphotransferase (EC 2.7.1.1, 2.7.1.2), encoded by 1597_._28_._peg_._773.

Genes: 1597_._28_._peg_._1343, 1597_._28_._peg_._364, 1597_._28_._peg_._429, 1597_._28_._peg_._1113, 1597_._28_._peg_._1229, 1597_._28_._peg_._773